SRR9206443.asm1 (Gibbons-Lab/2021_microbiome_course_data): Heavy Metal Tolerance
Organism: an organism or community that the file does not name
4 reactions and 4 genes.
The model file names no subsystems; reactions are grouped by the subsystem or pathway that their identifiers have in BiGG, VMH, KEGG or MetaCyc, so a group may be only a fragment of its pathway.

1. Cadmium  Cd2  transport out via proton antiport  cytosolexternal (CD2t5)
   Cadmium [cytosol] + H+ [periplasm] => Cadmium [extracellular space] + H+ [cytosol]
   Genes: k141_17_8 and k141_41_6 and k141_81_12

2. Cadmium  Cd2  transport out via proton antiport  periplasmexternal (CD2t6)
   Cadmium [periplasm] + H+ [periplasm] => Cadmium [extracellular space] + H+ [cytosol]
   Genes: k141_17_8 and k141_41_6 and k141_81_12

3. Zinc  Zn2  transport out via proton antiport  cytosolexternal (ZN2t5)
   H+ [periplasm] + Zinc [cytosol] => H+ [cytosol] + Zinc [extracellular space]
   Genes: (k141_17_8 and k141_41_6 and k141_81_12) or (k141_41_6 and k141_41_7 and k141_81_12)

4. Zinc  Zn2  transport out via proton antiport  periplasmexternal (ZN2t6)
   H+ [periplasm] + Zinc [periplasm] => H+ [cytosol] + Zinc [extracellular space]
   Genes: (k141_17_8 and k141_41_6 and k141_81_12) or (k141_41_6 and k141_41_7 and k141_81_12)

Genes: k141_17_8, k141_41_6, k141_81_12, k141_41_7